A KEGG organism pathway
Organism: Dickeya fangzhongdai ND14b (Prokaryotes > Bacteria > Enterobacteria > Dickeya)
Genes are placed on KEGG's reference pathway by orthology. The organism may not use every step.

Reaction sequence 1
Step 1: alpha-D-Glucose => alpha-D-Glucose 6-phosphate. ATP + alpha-D-Glucose <=> ADP + alpha-D-Glucose 6-phosphate (R01786, EC 2.7.1.2). Catalysed by glucokinase: glk (LH89_12080).
Step 2: alpha-D-Glucose 6-phosphate <=> D-Fructose 6-phosphate (R13199, EC 5.3.1.9). Catalysed by glucose-6-phosphate isomerase: pgi (LH89_14945).
Step 3: D-Fructose 6-phosphate => D-Fructose 1,6-bisphosphate. ATP + D-Fructose 6-phosphate <=> ADP + D-Fructose 1,6-bisphosphate (R00756, EC 2.7.1.11). Catalysed by 6-phosphofructokinase 1: LH89_13535.
Step 4: D-Fructose 1,6-bisphosphate <=> Glycerone phosphate + D-Glyceraldehyde 3-phosphate (R01068, EC 4.1.2.13). Catalysed by fructose-bisphosphate aldolase, class II: LH89_15585.
Step 5: Glycerone phosphate <=> D-Glyceraldehyde 3-phosphate. D-Glyceraldehyde 3-phosphate <=> Glycerone phosphate (R01015, EC 5.3.1.1). Catalysed by triosephosphate isomerase (TIM): LH89_13560.
Step 6: D-Glyceraldehyde 3-phosphate <=> 3-Phospho-D-glyceroyl phosphate. D-Glyceraldehyde 3-phosphate + Orthophosphate + NAD+ <=> 3-Phospho-D-glyceroyl phosphate + NADH + H+ (R01061, EC 1.2.1.12). Catalysed by glyceraldehyde 3-phosphate dehydrogenase (phosphorylating): LH89_01940.
Step 7: 3-Phospho-D-glyceroyl phosphate <=> 3-Phospho-D-glycerate. ATP + 3-Phospho-D-glycerate <=> ADP + 3-Phospho-D-glyceroyl phosphate (R01512, EC 2.7.2.3). Catalysed by phosphoglycerate kinase: LH89_15580.
Step 8: 3-Phospho-D-glycerate <=> 2-Phospho-D-glycerate. 2-Phospho-D-glycerate <=> 3-Phospho-D-glycerate (R01518, EC 5.4.2.11). Catalysed by 2,3-bisphosphoglycerate-dependent phosphoglycerate mutase: gpmA (LH89_05745); 2,3-bisphosphoglycerate-dependent phosphoglycerate mutase: LH89_15655.
Step 9: 2-Phospho-D-glycerate <=> Phosphoenolpyruvate. 2-Phospho-D-glycerate <=> Phosphoenolpyruvate + H2O (R00658, EC 4.2.1.11). Catalysed by enolase 1/2/3: eno (LH89_17085).
Step 10: Phosphoenolpyruvate => Pyruvate. ATP + Pyruvate <=> ADP + Phosphoenolpyruvate (R00200, EC 2.7.1.40). Catalysed by pyruvate kinase: LH89_02100, LH89_21500.

Reaction sequence 2
Step 1: Oxaloacetate => Phosphoenolpyruvate. ATP + Oxaloacetate <=> ADP + Phosphoenolpyruvate + CO2 (R00341, EC 4.1.1.49). Catalysed by phosphoenolpyruvate carboxykinase (ATP): LH89_14315.
Step 2: Phosphoenolpyruvate <=> 2-Phospho-D-glycerate. Reaction R00658 (eno), as in step 9 of reaction sequence 1.
Step 3: 2-Phospho-D-glycerate <=> 3-Phospho-D-glycerate. Reaction R01518 (gpmA, LH89_15655), as in step 8 of reaction sequence 1.
Step 4: 3-Phospho-D-glycerate <=> 3-Phospho-D-glyceroyl phosphate. Reaction R01512 (LH89_15580), as in step 7 of reaction sequence 1.
Step 5: 3-Phospho-D-glyceroyl phosphate <=> D-Glyceraldehyde 3-phosphate. Reaction R01061 (LH89_01940), as in step 6 of reaction sequence 1.
Step 6: D-Glyceraldehyde 3-phosphate <=> Glycerone phosphate. Reaction R01015 (LH89_13560), as in step 5 of reaction sequence 1.
Step 7: Glycerone phosphate + D-Glyceraldehyde 3-phosphate <=> D-Fructose 1,6-bisphosphate. Reaction R01068 (LH89_15585), as in step 4 of reaction sequence 1.
Step 8: D-Fructose 1,6-bisphosphate => D-Fructose 6-phosphate. D-Fructose 1,6-bisphosphate + H2O <=> D-Fructose 6-phosphate + Orthophosphate (R00762, EC 3.1.3.11). Catalysed by fructose-1,6-bisphosphatase II: LH89_13580; fructose-1,6-bisphosphatase I: LH89_15510.

Reaction sequence 3
Step 1: Pyruvate + Thiamin diphosphate => 2-(alpha-Hydroxyethyl)thiamine diphosphate. Pyruvate + Thiamin diphosphate <=> 2-(alpha-Hydroxyethyl)thiamine diphosphate + CO2 (R00014, EC 1.2.4.1). Catalysed by pyruvate dehydrogenase E1 component: aceE (LH89_16185).
Step 2: 2-(alpha-Hydroxyethyl)thiamine diphosphate + Enzyme N6-(lipoyl)lysine <=> [Dihydrolipoyllysine-residue acetyltransferase] S-acetyldihydrolipoyllysine + Thiamin diphosphate (R03270, EC 1.2.4.1). Catalysed by pyruvate dehydrogenase E1 component: aceE.
Step 3: [Dihydrolipoyllysine-residue acetyltransferase] S-acetyldihydrolipoyllysine <=> Acetyl-CoA + Enzyme N6-(dihydrolipoyl)lysine. Acetyl-CoA + Enzyme N6-(dihydrolipoyl)lysine <=> CoA + [Dihydrolipoyllysine-residue acetyltransferase] S-acetyldihydrolipoyllysine (R02569, EC 2.3.1.12). Catalysed by pyruvate dehydrogenase E2 component (dihydrolipoyllysine-residue acetyltransferase): aceF (LH89_16190).
  Alternative to steps 1-3: Pyruvate => Acetyl-CoA. Pyruvate + CoA + NAD+ <=> Acetyl-CoA + CO2 + NADH + H+ (R00209, EC 1.2.1.104). Catalysed by pyruvate dehydrogenase E1 component: aceE; dihydrolipoyl dehydrogenase: LH89_16195; pyruvate dehydrogenase E2 component (dihydrolipoyllysine-residue acetyltransferase): aceF. Alternatively: 2 Reduced ferredoxin + Acetyl-CoA + CO2 + 2 H+ <=> 2 Oxidized ferredoxin + Pyruvate + CoA (R01196, EC 1.2.7.1). Catalysed by pyruvate-ferredoxin/flavodoxin oxidoreductase: LH89_03620, LH89_08605, LH89_15140. Alternatively: Pyruvate + CoA + Oxidized flavodoxin <=> Acetyl-CoA + CO2 + Reduced flavodoxin (R10866, EC 1.2.8.1). Catalysed by pyruvate-ferredoxin/flavodoxin oxidoreductase: LH89_03620, LH89_08605, LH89_15140.
Step 4: Enzyme N6-(dihydrolipoyl)lysine <=> Enzyme N6-(lipoyl)lysine. Enzyme N6-(dihydrolipoyl)lysine + NAD+ <=> Enzyme N6-(lipoyl)lysine + NADH + H+ (R07618, EC 1.8.1.4). Catalysed by dihydrolipoyl dehydrogenase: LH89_16195.

Further reactions
  alpha-D-Glucose <=> beta-D-Glucose (R01602, EC 5.1.3.3). Catalysed by aldose 1-epimerase: galM (LH89_05715).
  beta-D-Glucose => beta-D-Glucose 6-phosphate. ATP + beta-D-Glucose <=> ADP + beta-D-Glucose 6-phosphate (R01600, EC 2.7.1.2). Catalysed by glucokinase: glk.
  alpha-D-Glucose 6-phosphate <=> beta-D-Glucose 6-phosphate (R02739, EC 5.1.3.15, 5.3.1.9). Catalysed by glucose-6-phosphate 1-epimerase: LH89_01945; glucose-6-phosphate isomerase: pgi.
  alpha-D-Glucose 6-phosphate <=> beta-D-Fructose 6-phosphate (R02740, EC 5.3.1.9). Catalysed by glucose-6-phosphate isomerase: pgi.
  Pyruvate <=> Phosphoenolpyruvate. ATP + Pyruvate + H2O <=> AMP + Phosphoenolpyruvate + Orthophosphate (R00199, EC 2.7.9.2). Catalysed by pyruvate, water dikinase: LH89_21435.
  Acetate => Acetyl-CoA. ATP + Acetate + CoA <=> AMP + Diphosphate + Acetyl-CoA (R00235, EC 6.2.1.1). Catalysed by acetyl-CoA synthetase: LH89_08725.
  Acetaldehyde <=> Acetate. Acetaldehyde + NADP+ + H2O <=> Acetate + NADPH + H+ (R00711, EC 1.2.1.-). Catalysed by aldehyde dehydrogenase: LH89_11890.
  Ethanol <=> Acetaldehyde. Ethanol + NADP+ <=> Acetaldehyde + NADPH + H+ (R00746, EC 1.1.1.2). Catalysed by alcohol dehydrogenase (NADP+): LH89_00295, LH89_10855.
  Ethanol <=> Acetaldehyde. Ethanol + NAD+ <=> Acetaldehyde + NADH + H+ (R00754, EC 1.1.1.1). Catalysed by S-(hydroxymethyl)glutathione dehydrogenase / alcohol dehydrogenase: LH89_03080; acetaldehyde dehydrogenase / alcohol dehydrogenase: LH89_01845; alcohol dehydrogenase: LH89_00235.
  D-Glucose 1-phosphate => alpha-D-Glucose. D-Glucose 1-phosphate + H2O <=> alpha-D-Glucose + Orthophosphate (R00947, EC 3.1.3.10). Catalysed by glucose-1-phosphatase: LH89_12795.
  D-Glucose 1-phosphate <=> alpha-D-Glucose 6-phosphate (R00959, EC 5.4.2.2). Catalysed by phosphoglucomutase: LH89_05960.
  D-Glucose => alpha-D-Glucose 6-phosphate. Protein N(pi)-phospho-L-histidine + D-Glucose <=> Protein histidine + alpha-D-Glucose 6-phosphate (R02738, EC 2.7.1.199). Catalysed by sugar PTS system EIIA component: LH89_07980; glucose PTS system EIICB or EIICBA component: LH89_21160.
  Salicin => Salicin 6-phosphate. Protein N(pi)-phospho-L-histidine + Salicin <=> Protein histidine + Salicin 6-phosphate (R04394, EC 2.7.1.-). Catalysed by sugar PTS system EIIA component: LH89_07980.
  Salicin 6-phosphate => beta-D-Glucose 6-phosphate. Salicin 6-phosphate + H2O <=> Salicyl alcohol + beta-D-Glucose 6-phosphate (R05134, EC 3.2.1.86). Catalysed by 6-phospho-beta-glucosidase: LH89_10200, LH89_16695, LH89_16735, LH89_16740, LH89_21560.
  Arbutin => Arbutin 6-phosphate. Protein N(pi)-phospho-L-histidine + Arbutin <=> Protein histidine + Arbutin 6-phosphate (R05132, EC 2.7.1.-). Catalysed by sugar PTS system EIIA component: LH89_07980.
  Arbutin 6-phosphate => beta-D-Glucose 6-phosphate. Arbutin 6-phosphate + H2O <=> Hydroquinone + beta-D-Glucose 6-phosphate (R05133, EC 3.2.1.86). Catalysed by 6-phospho-beta-glucosidase: LH89_10200, LH89_16695, LH89_16735, LH89_16740, LH89_21560.

The pathway described above: Glycolysis / Gluconeogenesis - Dickeya fangzhongdai ND14b
KEGG pathway ced00010
Class: Metabolism > Carbohydrate metabolism

Modules complete in this genome
  Glycolysis, core module involving three-carbon compounds (M00002)
  Gluconeogenesis, oxaloacetate => fructose-6P (M00003)
  Glycolysis (Embden-Meyerhof pathway), glucose => pyruvate (M00001)
  Pyruvate oxidation, pyruvate => acetyl-CoA (M00307)
